Pathway: Carbon metabolism - Thermus brevis PS18
KEGG pathway tbf01200
Organism: Thermus brevis PS18
Projected from a reference pathway through KEGG orthologs, so not all of it need apply to this organism.
Only part of this genome's gene assignments is listed here.
Class: Pathway map

Glycolysis, core module involving three-carbon compounds (module M00002, partly present)
Step 1: Glycerone phosphate <=> D-Glyceraldehyde 3-phosphate. D-Glyceraldehyde 3-phosphate <=> Glycerone phosphate (R01015, EC 5.3.1.1). Catalysed by triosephosphate isomerase (TIM): tpiA (KQ693_09830).
Step 2: D-Glyceraldehyde 3-phosphate <=> 3-Phospho-D-glyceroyl phosphate. D-Glyceraldehyde 3-phosphate + Orthophosphate + NAD+ <=> 3-Phospho-D-glyceroyl phosphate + NADH + H+ (R01061, EC 1.2.1.12). Catalysed by glyceraldehyde 3-phosphate dehydrogenase (phosphorylating): gap (KQ693_09840).
Step 3: 3-Phospho-D-glyceroyl phosphate <=> 3-Phospho-D-glycerate. Reaction R01512.
Step 4: 3-Phospho-D-glycerate <=> 2-Phospho-D-glycerate. 2-Phospho-D-glycerate <=> 3-Phospho-D-glycerate (R01518, EC 5.4.2.12). Catalysed by 2,3-bisphosphoglycerate-independent phosphoglycerate mutase: KQ693_12660.
Step 5: 2-Phospho-D-glycerate <=> Phosphoenolpyruvate. Reaction R00658.
Step 6: Phosphoenolpyruvate => Pyruvate. ATP + Pyruvate <=> ADP + Phosphoenolpyruvate (R00200, EC 2.7.1.40). Catalysed by pyruvate kinase: pyk (KQ693_02580).

Glycine cleavage system (module M00621, partly present)
Step 1: Glycine + Lipoylprotein => [Protein]-S8-aminomethyldihydrolipoyllysine + CO2. Reaction R03425.
Step 2: [Protein]-S8-aminomethyldihydrolipoyllysine + Tetrahydrofolate <=> Dihydrolipoylprotein + 5,10-Methylenetetrahydrofolate + Ammonia (R04125, EC 2.1.2.10). Catalysed by glycine cleavage system T protein (aminomethyltransferase): gcvT (KQ693_06335).
Step 3: Dihydrolipoylprotein => Lipoylprotein. Dihydrolipoylprotein + NAD+ <=> Lipoylprotein + NADH + H+ (R03815, EC 1.8.1.4). Catalysed by dihydrolipoyl dehydrogenase: lpdA (KQ693_03770), lpdA (KQ693_03935).
Step 4: From the substrate of step 2: Glycine + Tetrahydrofolate => Ammonia + 5,10-Methylenetetrahydrofolate. Glycine + Tetrahydrofolate + NAD+ <=> 5,10-Methylenetetrahydrofolate + Ammonia + CO2 + NADH + H+ (R01221, EC 1.4.1.27). Catalysed by dihydrolipoyl dehydrogenase: lpdA; glycine cleavage system T protein (aminomethyltransferase): gcvT.

Further reactions
* Acetyl-CoA => Malonyl-CoA. ATP + Acetyl-CoA + HCO3- <=> ADP + Orthophosphate + Malonyl-CoA (R00742, EC 6.4.1.2). Catalysed by acetyl-CoA carboxylase, biotin carboxylase subunit: accC (KQ693_07880); acetyl-CoA carboxylase carboxyl transferase subunit beta: accD (KQ693_04090).
* Fumarate <=> (S)-Malate. (S)-Malate <=> Fumarate + H2O (R01082, EC 4.2.1.2). Catalysed by fumarate hydratase, class II: fumC (KQ693_07060).
* Succinate <=> Succinyl-CoA. ATP + Succinate + CoA <=> ADP + Orthophosphate + Succinyl-CoA (R00405, EC 6.2.1.5). Catalysed by succinyl-CoA synthetase alpha subunit: sucD (KQ693_06960); succinyl-CoA synthetase beta subunit: sucC (KQ693_06965).
* D-Fructose 1,6-bisphosphate => D-Fructose 6-phosphate. D-Fructose 1,6-bisphosphate + H2O <=> D-Fructose 6-phosphate + Orthophosphate (R00762, EC 3.1.3.11). Catalysed by fructose-1,6-bisphosphatase II: glpX (KQ693_11940).
* D-Ribose 5-phosphate <=> D-Ribulose 5-phosphate (R01056, EC 5.3.1.6). Catalysed by ribose 5-phosphate isomerase A: rpiA (KQ693_11515).
* Pyruvate => Phosphoenolpyruvate. ATP + Pyruvate + Orthophosphate <=> AMP + Phosphoenolpyruvate + Diphosphate (R00206, EC 2.7.9.1). Catalysed by pyruvate, orthophosphate dikinase: ppdK (KQ693_08220).
* D-Fructose 6-phosphate => D-Fructose 1,6-bisphosphate. ATP + D-Fructose 6-phosphate <=> ADP + D-Fructose 1,6-bisphosphate (R00756, EC 2.7.1.11). Catalysed by 6-phosphofructokinase 1: pfkA (KQ693_02505).
* Isocitrate => Glyoxylate. Isocitrate <=> Succinate + Glyoxylate (R00479, EC 4.1.3.1). Catalysed by isocitrate/methylisocitrate lyase: aceA (KQ693_04445).
* Pyruvate => Acetyl-CoA. Pyruvate + CoA + NAD+ <=> Acetyl-CoA + CO2 + NADH + H+ (R00209, EC 1.2.1.104). Catalysed by pyruvate dehydrogenase E1 component: aceE (KQ693_03185); dihydrolipoyl dehydrogenase: lpdA.
* 2-Oxoglutarate => Succinyl-CoA. 2-Oxoglutarate + CoA + NAD+ <=> Succinyl-CoA + CO2 + NADH + H+ (R08549, EC 1.2.1.105). Catalysed by dihydrolipoyl dehydrogenase: lpdA; 2-oxoglutarate dehydrogenase E2 component (dihydrolipoamide succinyltransferase): odhB (KQ693_03930).

Modules complete in this genome
* Glyoxylate cycle (M00012)
* Pentose phosphate pathway, non-oxidative phase, fructose-6P => ribose-5P (M00007)
